One subsystem of 2016_01_15_wt_biomass_reduction (marichards/methanococcus), a genome-scale metabolic model of an organism or community that the file does not name: 5 reactions.

- 2 H2O + 2 ATP + 2 L-Glutamine + Precorrin 2 + Ni2+ <=> 4 H+ + 2 Phosphate + 2 ADP + 2 L-Glutamate + coenzyme F390 precursor 1 in the cytosol. coenzyme F430 precursor synthase 1 (aminase), no gene assigned.
- 2 H+ + NADH + coenzyme F390 precursor 1 <=> NAD + Dihydrocorphinate[c0] in the cytosol. coenzyme F430 precursor synthase 2 (reduction), no gene assigned.
- H+ + NADH + Dihydrocorphinate[c0] <=> NAD + Tetrahydrocorphinate[c0] in the cytosol. coenzyme F430 precursor synthase 3 (reduction), no gene assigned.
- Tetrahydrocorphinate[c0] <=> 15,17-seco-F430-17-acid in the cytosol. coenzyme F430 precursor synthase 4 (cyclization), no gene assigned.
- H+ + 15,17-seco-F430-17-acid <=> H2O + Factor F430 in the cytosol. coenzyme F430 precursor synthase 5 (cyclization), no gene assigned.

Subsystem: Coenzyme F430 Biosynthesis